Folate biosynthesis - Diaphorobacter sp. MNS-0
KEGG pathway dim00790
Organism: Diaphorobacter sp. MNS-0 (Prokaryotes > Bacteria > Betaproteobacteria > Diaphorobacter)
Genes are placed on KEGG's reference pathway by orthology. The organism may not use every step.
Only part of this genome's gene assignments is listed here.
Class: Metabolism > Metabolism of cofactors and vitamins

## Molybdenum cofactor biosynthesis, GTP => molybdenum cofactor (module M00880, partly present)
1) GTP => (8S)-3',8-Cyclo-7,8-dihydroguanosine 5'-triphosphate. GTP + S-Adenosyl-L-methionine + Reduced acceptor <=> (8S)-3',8-Cyclo-7,8-dihydroguanosine 5'-triphosphate + 5'-Deoxyadenosine + L-Methionine + Acceptor (R09394, EC 4.1.99.22). Catalysed by GTP 3',8-cyclase: moaA (K2L43_10900).
2) (8S)-3',8-Cyclo-7,8-dihydroguanosine 5'-triphosphate => Precursor Z. (8S)-3',8-Cyclo-7,8-dihydroguanosine 5'-triphosphate + H2O <=> Precursor Z + Diphosphate (R11372, EC 4.6.1.17). Catalysed by cyclic pyranopterin monophosphate synthase: moaC (K2L43_17980).
3) Precursor Z => Molybdopterin. Precursor Z + 2 Thiocarboxy-[sulfur-carrier protein] <=> Molybdopterin + 2 Sulfur-carrier protein (R09395, EC 2.8.1.12). Catalysed by molybdopterin synthase catalytic subunit: moaE (K2L43_13655).
4) Molybdopterin => Adenylated molybdopterin. ATP + Molybdopterin <=> Diphosphate + Adenylated molybdopterin (R09726, EC 2.7.7.75). Catalysed by molybdopterin adenylyltransferase: mog (K2L43_05400).
5) Adenylated molybdopterin => Molybdoenzyme molybdenum cofactor. Reaction R09735.

## Further reactions
* 7,8-Dihydroneopterin 3'-triphosphate => Dihydroneopterin phosphate. 7,8-Dihydroneopterin 3'-triphosphate + H2O <=> Dihydroneopterin phosphate + Diphosphate (R04638, EC 3.6.1.67). Catalysed by dihydroneopterin triphosphate diphosphatase: nudB (K2L43_04575).
* 7,8-Dihydroneopterin => 6-(Hydroxymethyl)-7,8-dihydropterin. 7,8-Dihydroneopterin <=> Glycolaldehyde + 6-(Hydroxymethyl)-7,8-dihydropterin (R03504, EC 4.1.2.25). Catalysed by 7,8-dihydroneopterin aldolase/epimerase/oxygenase: K2L43_02650.
* 6-(Hydroxymethyl)-7,8-dihydropterin => 6-Hydroxymethyl-7,8-dihydropterin diphosphate. ATP + 6-(Hydroxymethyl)-7,8-dihydropterin <=> AMP + 6-Hydroxymethyl-7,8-dihydropterin diphosphate (R03503, EC 2.7.6.3). Catalysed by 2-amino-4-hydroxy-6-hydroxymethyldihydropteridine diphosphokinase: folK (K2L43_13025).
* 6-(Hydroxymethyl)-7,8-dihydropterin => Dihydropteroate. 6-(Hydroxymethyl)-7,8-dihydropterin + 4-Aminobenzoate <=> Dihydropteroate + H2O (R03066, EC 2.5.1.15). Catalysed by dihydropteroate synthase: folP (K2L43_08265).
* 6-Hydroxymethyl-7,8-dihydropterin diphosphate => Dihydropteroate. 6-Hydroxymethyl-7,8-dihydropterin diphosphate + 4-Aminobenzoate <=> Diphosphate + Dihydropteroate (R03067, EC 2.5.1.15). Catalysed by dihydropteroate synthase: folP.
* Dihydropteroate => Dihydrofolate. ATP + Dihydropteroate + L-Glutamate <=> ADP + Orthophosphate + Dihydrofolate (R02237, EC 6.3.2.12, 6.3.2.17). Catalysed by dihydrofolate synthase / folylpolyglutamate synthase: folC (K2L43_11625).
* GTP => 2,5-Diamino-6-(5-phospho-D-ribosylamino)pyrimidin-4(3H)-one. GTP + 4 H2O <=> Formate + 2,5-Diamino-6-(5-phospho-D-ribosylamino)pyrimidin-4(3H)-one + 2 Orthophosphate (R00425, EC 3.5.4.25). Catalysed by 3,4-dihydroxy 2-butanone 4-phosphate synthase / GTP cyclohydrolase II: ribB (K2L43_11765).
* 7-Carboxy-7-carbaguanine => 7-Cyano-7-carbaguanine. 2 ATP + Ammonia + 7-Carboxy-7-carbaguanine <=> 2 AMP + 2 Diphosphate + 7-Cyano-7-carbaguanine (R09978, EC 6.3.4.20). Catalysed by 7-cyano-7-deazaguanine synthase: queC (K2L43_11650).
* 7-Cyano-7-carbaguanine => 7-Aminomethyl-7-carbaguanine. 7-Aminomethyl-7-carbaguanine + 2 NADP+ <=> 7-Cyano-7-carbaguanine + 2 NADPH + 2 H+ (R07605, EC 1.7.1.13). Catalysed by 7-cyano-7-deazaguanine reductase: queF (K2L43_14190).
* 7,8-Dihydroneopterin => 7,8-Dihydroxanthopterin. 7,8-Dihydroneopterin + Oxygen <=> 7,8-Dihydroxanthopterin + Formate + Glycolaldehyde (R11037, EC 1.13.11.81). Catalysed by 7,8-dihydroneopterin aldolase/epimerase/oxygenase: K2L43_02650.
* 7,8-Dihydroneopterin <=> 7,8-Dihydromonapterin (R11073, EC 5.1.99.8). Catalysed by 7,8-dihydroneopterin aldolase/epimerase/oxygenase: K2L43_02650.
* Tetrahydrofolate <=> THF-L-glutamate. ATP + Tetrahydrofolate + L-Glutamate <=> ADP + Orthophosphate + THF-L-glutamate (R00942, EC 6.3.2.17). Catalysed by dihydrofolate synthase / folylpolyglutamate synthase: folC.
* Tetrahydrobiopterin => 4a-Hydroxytetrahydrobiopterin. L-Phenylalanine + Tetrahydrobiopterin + Oxygen <=> L-Tyrosine + 4a-Hydroxytetrahydrobiopterin (R07211, EC 1.14.16.1). Catalysed by phenylalanine-4-hydroxylase: phhA (K2L43_02805).
* Molybdoenzyme molybdenum cofactor => Guanylyl molybdenum cofactor. Molybdoenzyme molybdenum cofactor + GTP <=> Guanylyl molybdenum cofactor + Diphosphate (R11581, EC 2.7.7.77). Catalysed by molybdenum cofactor guanylyltransferase: mobA (K2L43_10905).
* THF-polyglutamate <=> THF-polyglutamate. ATP + THF-polyglutamate(n) + L-Glutamate <=> ADP + Orthophosphate + THF-polyglutamate(n+1) (R04241, EC 6.3.2.17). Catalysed by dihydrofolate synthase / folylpolyglutamate synthase: folC.
